Nucleotides in an organism or community that the file does not name
Subsystem of GCF_916862475 (apachecolab/GEM-Generation-Pipeline), a genome-scale metabolic model of an organism or community that the file does not name. It holds 4 reactions and 4 genes.
The model file names no subsystems; reactions are grouped by the subsystem or pathway that their identifiers have in BiGG, VMH, KEGG or MetaCyc, so a group may be only a fragment of its pathway.

1. Adenylate kinase (d form) (ADKd)
   DAMP + DATP ⇌ 2 DADP  (cytosol)
   Genes: WP_056862091.1

2. ADPglucose diphosphatase (ADPGLC), EC 3.6.1.13, 3.6.1.21, 3.6.1.9
   ADPglucose + H2O → AMP + D-Glucose 1-phosphate + 2 H+  (cytosol)

3. 3'-Phospho-5'-adenylyl sulfate 3'-phosphohydrolase (BPNT2), EC 3.1.3.7
   H2O + 3'-Phosphoadenylyl sulfate → Adenosine 5'-phosphosulfate + Phosphate  (cytosol)
   Genes: WP_056863792.1

4. Sulfate adenylyltransferase (SADT), EC 2.7.7.4
   ATP + H+ + Sulfate → Adenosine 5'-phosphosulfate + Diphosphate  (cytosol)
   Genes: WP_056863430.1 and WP_056863431.1

Genes: WP_056862091.1, WP_056863792.1, WP_056863430.1, WP_056863431.1